Sulfur metabolism in Clostridium stercorarium subsp. stercorarium (strain ATCC 35414 / DSM 8532 / NCIMB 11754)
Subsystem of Path2Models BMID000000142700, a genome-scale metabolic model of Clostridium stercorarium subsp. stercorarium (strain ATCC 35414 / DSM 8532 / NCIMB 11754). It holds 8 reactions and 7 genes.
The model assigns no subsystems; reactions are grouped by the KEGG pathway of their KEGG reaction, so a group may be only a fragment of its pathway. Arrows are two-way because the pipeline did not curate directions.

1. ATP:adenylylsulfate 3'-phosphotransferase, EC 2.7.1.25
   H(+) + 3'-phosphoadenosine-5'-phosphosulfate + ADP <=> adenosine 5'-phosphosulfate + ATP  (intracellular)
   Genes: Clst_0174 or Clst_0239 or Clst_0172
   KEGG R00509

2. ATP:sulfate adenylyltransferase, EC 2.7.7.4
   H(+) + ATP + sulfate <=> diphosphate(3-) + adenosine 5'-phosphosulfate  (intracellular)
   Genes: Clst_0173 or Clst_0174
   KEGG R00529

3. 3'-Phospho-5'-adenylyl sulfate 3'-phosphohydrolase, EC 3.1.3.7
   H2O + 3'-phosphoadenosine-5'-phosphosulfate <=> adenosine 5'-phosphosulfate + phosphate  (intracellular)
   Genes: Clst_0172 or Clst_0174 or Clst_0239
   KEGG R00508

4. ADP:sulfate adenylyltransferase, EC 2.7.7.5
   H(+) + sulfate + ADP <=> adenosine 5'-phosphosulfate + phosphate  (intracellular)
   Genes: Clst_0173 or Clst_0174
   KEGG R00530

5. Adenylylsulfate sulfohydrolase, EC 3.6.2.1
   H2O + adenosine 5'-phosphosulfate <=> 2 H(+) + AMP + sulfate  (intracellular)
   Genes: Clst_0173 or Clst_0174
   KEGG R00531

6. O3-acetyl-L-serine:hydrogen-sulfide 2-amino-2-carboxyethyltransferase, EC 2.5.1.47, 2.5.1.49, 2.5.1.65, 4.2.99.8
   acetate + L-cysteine zwitterion <=> O-acetyl-L-serine zwitterion + hydrogen sulfide  (intracellular)
   Genes: Clst_1889
   KEGG R00897

7. acetyl-CoA:L-serine O-acetyltransferase, EC 2.3.1.30
   CoA + O-acetyl-L-serine zwitterion <=> acetyl-CoA(4-) + L-serine  (intracellular)
   Genes: Clst_0249
   KEGG R00586

8. Succinyl-CoA:L-homoserine O-succinyltransferase, EC 2.3.1.46
   CoA + O-succinyl-L-homoserinate(1-) <=> L-homoserine zwitterion + succinyl-CoA(5-)  (intracellular)
   Genes: Clst_1407
   KEGG R01777